One subsystem of ArabidopsisCoreModel (emilpaulitz/PCM), a genome-scale metabolic model of Arabidopsis thaliana: 6 reactions and 5 genes.
The model file names no subsystems; reactions are grouped by the subsystem or pathway that their identifiers have in BiGG, VMH, KEGG or MetaCyc, so a group may be only a fragment of its pathway.

1. acetate kinase, EC 6.2.1.1
   ATP + Acetate ⇌ ADP + Acetyl phosphate  (chloroplast)
   Genes: sll1299

2. phosphotransacetylase, EC 2.3.1.8
   Orthophosphate + Acetyl-CoA ⇌ CoA + Acetyl phosphate  (chloroplast)
   Genes: slr2132

3. acetyl-CoA synthetase, EC 6.2.1.1
   ATP + Acetate + CoA → Adenosine 5-phosphate + Diphosphate + Acetyl-CoA  (chloroplast)
   Genes: sll0542

4. alcohol dehydrogenase (ethanol,NADH), EC 1.1.1.1
   H+ + NADH + Acetaldehyde ⇌ NAD+ + Ethanol  (chloroplast)
   Genes: sll0990

5. D-Lactaldehyde NAD+ oxidoreductase (glutathione-formylating), EC 1.1.1.284
   NAD+ + Glutathione + D-Lactaldehyde ⇌ H+ + NADH + (R)-S-Lactoylglutathione  (chloroplast)
   Genes: sll0990

6. D-lactate dehydrogenase, EC 1.1.1.28
   NAD+ + (R)-Lactate ⇌ H+ + Pyruvate + NADH  (chloroplast)
   Genes: slr1556

Genes: sll1299, sll0542, sll0990, slr1556, slr2132

Subsystem: Pyruvate metabolism